Pathway: Biosynthesis of secondary metabolites - Amedibacterium intestinale 9CBEGH2
KEGG pathway absi01110
Organism: Amedibacterium intestinale 9CBEGH2 (Prokaryotes > Bacteria > other Bacillota > Amedibacterium)
Projected from a reference pathway through KEGG orthologs, so not all of it need apply to this organism.
Class: Pathway map

[Riboflavin biosynthesis, plants and bacteria, GTP => riboflavin/FMN/FAD (module M00125, complete in this genome)]
1) GTP <=> 2,5-Diamino-6-(5-phospho-D-ribosylamino)pyrimidin-4(3H)-one. GTP + 4 H2O <=> Formate + 2,5-Diamino-6-(5-phospho-D-ribosylamino)pyrimidin-4(3H)-one + 2 Orthophosphate (R00425, EC 3.5.4.25). Catalysed by 3,4-dihydroxy 2-butanone 4-phosphate synthase / GTP cyclohydrolase II: ribA (A9CBEGH2_18730).
2) 2,5-Diamino-6-(5-phospho-D-ribosylamino)pyrimidin-4(3H)-one <=> 5-Amino-6-(5'-phosphoribosylamino)uracil. 2,5-Diamino-6-(5-phospho-D-ribosylamino)pyrimidin-4(3H)-one + H2O <=> 5-Amino-6-(5'-phosphoribosylamino)uracil + Ammonia (R03459, EC 3.5.4.26). Catalysed by diaminohydroxyphosphoribosylaminopyrimidine deaminase / 5-amino-6-(5-phosphoribosylamino)uracil reductase: ribD (A9CBEGH2_18710).
3) 5-Amino-6-(5'-phosphoribosylamino)uracil <=> 5-Amino-6-(5'-phospho-D-ribitylamino)uracil. 5-Amino-6-(5'-phospho-D-ribitylamino)uracil + NADP+ <=> 5-Amino-6-(5'-phosphoribosylamino)uracil + NADPH + H+ (R03458, EC 1.1.1.193). Catalysed by diaminohydroxyphosphoribosylaminopyrimidine deaminase / 5-amino-6-(5-phosphoribosylamino)uracil reductase: ribD.
4) 5-Amino-6-(5'-phospho-D-ribitylamino)uracil <=> 5-Amino-6-(1-D-ribitylamino)uracil. 5-Amino-6-(5'-phospho-D-ribitylamino)uracil + H2O <=> 5-Amino-6-(1-D-ribitylamino)uracil + Orthophosphate (R07280, EC 3.1.3.104). Catalysed by 5-amino-6-(5-phospho-D-ribitylamino)uracil phosphatase: A9CBEGH2_13160.
5) New starting compound: D-Ribulose 5-phosphate <=> L-3,4-Dihydroxybutan-2-one 4-phosphate. D-Ribulose 5-phosphate <=> L-3,4-Dihydroxybutan-2-one 4-phosphate + Formate (R07281, EC 4.1.99.12). Catalysed by 3,4-dihydroxy 2-butanone 4-phosphate synthase / GTP cyclohydrolase II: ribA.
6) 5-Amino-6-(1-D-ribitylamino)uracil + L-3,4-Dihydroxybutan-2-one 4-phosphate <=> 6,7-Dimethyl-8-(D-ribityl)lumazine. 5-Amino-6-(1-D-ribitylamino)uracil + L-3,4-Dihydroxybutan-2-one 4-phosphate <=> 6,7-Dimethyl-8-(D-ribityl)lumazine + 2 H2O + Orthophosphate (R04457, EC 2.5.1.78). Catalysed by 6,7-dimethyl-8-ribityllumazine synthase: ribH (A9CBEGH2_18740).
7) 6,7-Dimethyl-8-(D-ribityl)lumazine <=> Riboflavin. 2 6,7-Dimethyl-8-(D-ribityl)lumazine <=> Riboflavin + 5-Amino-6-(1-D-ribitylamino)uracil (R00066, EC 2.5.1.9). Catalysed by riboflavin synthase: ribC (A9CBEGH2_18720).
8) Riboflavin <=> FMN. ATP + Riboflavin <=> ADP + FMN (R00549, EC 2.7.1.26). Catalysed by riboflavin kinase / FMN adenylyltransferase: ribF (A9CBEGH2_06860).
9) FMN <=> FAD. ATP + FMN <=> Diphosphate + FAD (R00161, EC 2.7.7.2). Catalysed by riboflavin kinase / FMN adenylyltransferase: ribF.

[Cysteine biosynthesis, serine => cysteine (module M00021, complete in this genome)]
1) L-Serine <=> O-Acetyl-L-serine. L-Serine + Acetyl-CoA <=> O-Acetyl-L-serine + CoA (R00586, EC 2.3.1.30). Catalysed by serine O-acetyltransferase: cysE (A9CBEGH2_03220).
2) O-Acetyl-L-serine + Hydrogen sulfide <=> L-Cysteine. O-Acetyl-L-serine + Hydrogen sulfide <=> L-Cysteine + Acetate (R00897, EC 2.5.1.47). Catalysed by cysteine synthase: cysK (A9CBEGH2_03210).

[C5 isoprenoid biosynthesis, non-mevalonate pathway (module M00096, partly present)]
1) D-Glyceraldehyde 3-phosphate + Pyruvate <=> 1-Deoxy-D-xylulose 5-phosphate. Pyruvate + D-Glyceraldehyde 3-phosphate <=> 1-Deoxy-D-xylulose 5-phosphate + CO2 (R05636, EC 2.2.1.7). Catalysed by 1-deoxy-D-xylulose-5-phosphate synthase: dxs (A9CBEGH2_06670), A9CBEGH2_18570.
2) 1-Deoxy-D-xylulose 5-phosphate <=> 2-C-Methyl-D-erythritol 4-phosphate. 2-C-Methyl-D-erythritol 4-phosphate + NADP+ <=> 1-Deoxy-D-xylulose 5-phosphate + NADPH + H+ (R05688, EC 1.1.1.267). Catalysed by 1-deoxy-D-xylulose-5-phosphate reductoisomerase: dxr2 (A9CBEGH2_08720).
3) 2-C-Methyl-D-erythritol 4-phosphate <=> 4-(Cytidine 5'-diphospho)-2-C-methyl-D-erythritol. 2-C-Methyl-D-erythritol 4-phosphate + CTP <=> 4-(Cytidine 5'-diphospho)-2-C-methyl-D-erythritol + Diphosphate (R05633, EC 2.7.7.60). Catalysed by 2-C-methyl-D-erythritol 4-phosphate cytidylyltransferase: ispD (A9CBEGH2_16640).
4) 4-(Cytidine 5'-diphospho)-2-C-methyl-D-erythritol <=> 2-Phospho-4-(cytidine 5'-diphospho)-2-C-methyl-D-erythritol. 4-(Cytidine 5'-diphospho)-2-C-methyl-D-erythritol + ATP <=> 2-Phospho-4-(cytidine 5'-diphospho)-2-C-methyl-D-erythritol + ADP (R05634, EC 2.7.1.148). Catalysed by 4-diphosphocytidyl-2-C-methyl-D-erythritol kinase: ispE (A9CBEGH2_17660).
5) 2-Phospho-4-(cytidine 5'-diphospho)-2-C-methyl-D-erythritol <=> 2-C-Methyl-D-erythritol 2,4-cyclodiphosphate. 2-Phospho-4-(cytidine 5'-diphospho)-2-C-methyl-D-erythritol <=> 2-C-Methyl-D-erythritol 2,4-cyclodiphosphate + CMP (R05637, EC 4.6.1.12). Catalysed by 2-C-methyl-D-erythritol 2,4-cyclodiphosphate synthase: ispF (A9CBEGH2_21610).
6) 2-C-Methyl-D-erythritol 2,4-cyclodiphosphate <=> 1-Hydroxy-2-methyl-2-butenyl 4-diphosphate. 2-C-Methyl-D-erythritol 2,4-cyclodiphosphate + 2 Reduced ferredoxin <=> 1-Hydroxy-2-methyl-2-butenyl 4-diphosphate + H2O + 2 Oxidized ferredoxin (R08689, EC 1.17.7.1). Catalysed by (E)-4-hydroxy-3-methylbut-2-enyl-diphosphate synthase: ispG (A9CBEGH2_06260). Alternatively: 1-Hydroxy-2-methyl-2-butenyl 4-diphosphate + H2O + Oxidized flavodoxin <=> 2-C-Methyl-D-erythritol 2,4-cyclodiphosphate + Reduced flavodoxin (R10859, EC 1.17.7.3). Catalysed by (E)-4-hydroxy-3-methylbut-2-enyl-diphosphate synthase: ispG.
7) 1-Hydroxy-2-methyl-2-butenyl 4-diphosphate <=> Isopentenyl diphosphate. 1-Hydroxy-2-methyl-2-butenyl 4-diphosphate + 2 Reduced ferredoxin + 2 H+ <=> Isopentenyl diphosphate + 2 Oxidized ferredoxin + H2O (R05884, EC 1.17.7.4). Catalysed by 4-hydroxy-3-methylbut-2-en-1-yl diphosphate reductase: ispH (A9CBEGH2_06230).
8) Isopentenyl diphosphate <=> Dimethylallyl diphosphate. Reaction R01123. No gene is listed for this step.

[Lysine biosynthesis, DAP aminotransferase pathway, aspartate => lysine (module M00527, partly present)]
1) L-Aspartate <=> 4-Phospho-L-aspartate. ATP + L-Aspartate <=> ADP + 4-Phospho-L-aspartate (R00480, EC 2.7.2.4). Catalysed by aspartate kinase: A9CBEGH2_16540.
2) 4-Phospho-L-aspartate <=> L-Aspartate 4-semialdehyde. L-Aspartate 4-semialdehyde + Orthophosphate + NADP+ <=> 4-Phospho-L-aspartate + NADPH + H+ (R02291, EC 1.2.1.11). Catalysed by aspartate-semialdehyde dehydrogenase: asd (A9CBEGH2_01280).
3) L-Aspartate 4-semialdehyde <=> (2S,4S)-4-Hydroxy-2,3,4,5-tetrahydrodipicolinate. L-Aspartate 4-semialdehyde + Pyruvate <=> (2S,4S)-4-Hydroxy-2,3,4,5-tetrahydrodipicolinate + H2O (R10147, EC 4.3.3.7). Catalysed by 4-hydroxy-tetrahydrodipicolinate synthase: dapA (A9CBEGH2_08330).
4) (2S,4S)-4-Hydroxy-2,3,4,5-tetrahydrodipicolinate <=> 2,3,4,5-Tetrahydrodipicolinate. Reaction R04198 or R04199. No gene is listed for this step.
5) 2,3,4,5-Tetrahydrodipicolinate <=> LL-2,6-Diaminoheptanedioate. LL-2,6-Diaminoheptanedioate + 2-Oxoglutarate <=> 2,3,4,5-Tetrahydrodipicolinate + L-Glutamate + H2O (R07613, EC 2.6.1.83). Catalysed by LL-diaminopimelate aminotransferase: aspB_2 (A9CBEGH2_14080).
6) LL-2,6-Diaminoheptanedioate <=> meso-2,6-Diaminoheptanedioate (R02735, EC 5.1.1.7). Catalysed by diaminopimelate epimerase: dapF (A9CBEGH2_19590).
7) meso-2,6-Diaminoheptanedioate <=> L-Lysine. Reaction R00451. No gene is listed for this step.

[Shikimate pathway, phosphoenolpyruvate + erythrose-4P => chorismate (module M00022, partly present)]
1) Phosphoenolpyruvate + D-Erythrose 4-phosphate <=> 2-Dehydro-3-deoxy-D-arabino-heptonate 7-phosphate. Phosphoenolpyruvate + D-Erythrose 4-phosphate + H2O <=> 2-Dehydro-3-deoxy-D-arabino-heptonate 7-phosphate + Orthophosphate (R01826, EC 2.5.1.54). Catalysed by 3-deoxy-7-phosphoheptulonate synthase: A9CBEGH2_07290, A9CBEGH2_20940.
2) 2-Dehydro-3-deoxy-D-arabino-heptonate 7-phosphate <=> 3-Dehydroquinate. 2-Dehydro-3-deoxy-D-arabino-heptonate 7-phosphate <=> 3-Dehydroquinate + Orthophosphate (R03083, EC 4.2.3.4). Catalysed by 3-dehydroquinate synthase: aroB (A9CBEGH2_20960).
3) 3-Dehydroquinate <=> 3-Dehydroshikimate. 3-Dehydroquinate <=> 3-Dehydroshikimate + H2O (R03084, EC 4.2.1.10). Catalysed by 3-dehydroquinate dehydratase I: aroD (A9CBEGH2_07200).
4) 3-Dehydroshikimate <=> Shikimate. Reaction R02413. No gene is listed for this step.
5) Shikimate <=> Shikimate 3-phosphate. Reaction R02412. No gene is listed for this step.
6) Shikimate 3-phosphate <=> 5-O-(1-Carboxyvinyl)-3-phosphoshikimate. Phosphoenolpyruvate + Shikimate 3-phosphate <=> Orthophosphate + 5-O-(1-Carboxyvinyl)-3-phosphoshikimate (R03460, EC 2.5.1.19). Catalysed by 3-phosphoshikimate 1-carboxyvinyltransferase: aroA (A9CBEGH2_20930).
7) 5-O-(1-Carboxyvinyl)-3-phosphoshikimate <=> Chorismate. 5-O-(1-Carboxyvinyl)-3-phosphoshikimate <=> Chorismate + Orthophosphate (R01714, EC 4.2.3.5). Catalysed by chorismate synthase: aroC (A9CBEGH2_20950).

[Heme biosynthesis, plants and bacteria, glutamate => heme (module M00121, partly present)]
1) L-Glutamate <=> L-Glutamyl-tRNA(Glu). tRNA(Glu) + L-Glutamate + ATP <=> L-Glutamyl-tRNA(Glu) + Diphosphate + AMP (R05578, EC 6.1.1.17, 6.1.1.24). Catalysed by glutamyl-tRNA synthetase: gltX (A9CBEGH2_12910).
2) L-Glutamyl-tRNA(Glu) <=> (S)-4-Amino-5-oxopentanoate. L-Glutamyl-tRNA(Glu) + NADPH + H+ <=> (S)-4-Amino-5-oxopentanoate + tRNA(Glu) + NADP+ (R04109, EC 1.2.1.70). Catalysed by glutamyl-tRNA reductase: hemA (A9CBEGH2_02480).
3) (S)-4-Amino-5-oxopentanoate <=> 5-Aminolevulinate. 5-Aminolevulinate <=> (S)-4-Amino-5-oxopentanoate (R02272, EC 5.4.3.8). Catalysed by glutamate-1-semialdehyde 2,1-aminomutase: hemL (A9CBEGH2_02510).
4) 5-Aminolevulinate <=> Porphobilinogen. 2 5-Aminolevulinate <=> Porphobilinogen + 2 H2O (R00036, EC 4.2.1.24). Catalysed by porphobilinogen synthase: hemB (A9CBEGH2_02500).
5) Porphobilinogen <=> Hydroxymethylbilane. Reaction R00084. No gene is listed for this step.
6) Hydroxymethylbilane <=> Uroporphyrinogen III. Hydroxymethylbilane <=> Uroporphyrinogen III + H2O (R03165, EC 4.2.1.75). Catalysed by uroporphyrinogen III methyltransferase / synthase: A9CBEGH2_02490.
7) Uroporphyrinogen III <=> Coproporphyrinogen III. Reaction R03197. No gene is listed for this step.
8) Coproporphyrinogen III <=> Protoporphyrinogen IX. Reaction R03220 or R06895. No gene is listed for this step.
9) Protoporphyrinogen IX => Protoporphyrin. Reaction R03222 or R09489 or R12605. No gene is listed for this step.
10) Protoporphyrin <=> Heme. Reaction R00310. No gene is listed for this step.

[C10-C20 isoprenoid biosynthesis, bacteria (module M00364, partly present)]
1) Dimethylallyl diphosphate + Isopentenyl diphosphate <=> Geranyl diphosphate. Dimethylallyl diphosphate + Isopentenyl diphosphate <=> Diphosphate + Geranyl diphosphate (R01658, EC 2.5.1.1). Catalysed by geranylgeranyl diphosphate synthase, type II: ispA (A9CBEGH2_06680).
2) Geranyl diphosphate + Isopentenyl diphosphate <=> trans,trans-Farnesyl diphosphate. Geranyl diphosphate + Isopentenyl diphosphate <=> Diphosphate + trans,trans-Farnesyl diphosphate (R02003, EC 2.5.1.10). Catalysed by geranylgeranyl diphosphate synthase, type II: ispA.
3) trans,trans-Farnesyl diphosphate + Isopentenyl diphosphate <=> Geranylgeranyl diphosphate. trans,trans-Farnesyl diphosphate + Isopentenyl diphosphate <=> Diphosphate + Geranylgeranyl diphosphate (R02061, EC 2.5.1.29). Catalysed by geranylgeranyl diphosphate synthase, type II: ispA.

[Trehalose biosynthesis, D-glucose-1P => trehalose (module M00565, partly present)]
1) D-Glucose 1-phosphate <=> ADP-glucose. ATP + D-Glucose 1-phosphate <=> Diphosphate + ADP-glucose (R00948, EC 2.7.7.27). Catalysed by glucose-1-phosphate adenylyltransferase: glgD (A9CBEGH2_15340), glgC (A9CBEGH2_15350).
2) ADP-glucose <=> Amylose. ADP-glucose + Amylose <=> ADP + Amylose (R02421, EC 2.4.1.21). Catalysed by starch synthase: glgA (A9CBEGH2_15330).
3) Amylose <=> Starch (R02110, EC 2.4.1.18). Catalysed by 1,4-alpha-glucan branching enzyme: glgB (A9CBEGH2_24140).
4) Starch <=> Maltodextrin. Reaction R11261. No gene is listed for this step.
5) Maltodextrin <=> 1-alpha-D-[(1->4)-alpha-D-Glucosyl](n-1)-alpha-D-glucopyranoside. Reaction R01824. No gene is listed for this step.
6) 1-alpha-D-[(1->4)-alpha-D-Glucosyl](n-1)-alpha-D-glucopyranoside <=> alpha,alpha-Trehalose. Reaction R11256. No gene is listed for this step.

[Phenylalanine biosynthesis, chorismate => phenylpyruvate => phenylalanine (module M00024, partly present)]
1) Chorismate <=> Prephenate (R01715, EC 5.4.99.5). Catalysed by chorismate mutase: A9CBEGH2_01290; chorismate mutase / prephenate dehydratase: pheA (A9CBEGH2_20980).
2) Prephenate <=> Phenylpyruvate. Prephenate <=> Phenylpyruvate + H2O + CO2 (R01373, EC 4.2.1.51). Catalysed by chorismate mutase / prephenate dehydratase: pheA.
3) Phenylpyruvate <=> L-Phenylalanine. Reaction R00694. No gene is listed for this step.

[Further reactions]
  Acetyl-CoA <=> Acetoacetyl-CoA. 2 Acetyl-CoA <=> CoA + Acetoacetyl-CoA (R00238, EC 2.3.1.9). Catalysed by acetyl-CoA C-acetyltransferase: A9CBEGH2_04170.
  trans-Anhydromevalonate 5-phosphate <=> Isopentenyl phosphate. trans-Anhydromevalonate 5-phosphate <=> Isopentenyl phosphate + CO2 (R12895, EC 4.1.1.126). Catalysed by flavin prenyltransferase: A9CBEGH2_15520.
  L-Histidinol phosphate <=> L-Histidinol. L-Histidinol phosphate + H2O <=> L-Histidinol + Orthophosphate (R03013, EC 3.1.3.15). Catalysed by histidinol-phosphatase (PHP family): A9CBEGH2_03910, A9CBEGH2_15070, A9CBEGH2_19870.
  2-Phosphoglycolate <=> Glycolate. 2-Phosphoglycolate + H2O <=> Glycolate + Orthophosphate (R01334, EC 3.1.3.18). Catalysed by phosphoglycolate phosphatase: A9CBEGH2_03010.
  Glycine <=> L-Serine. 5,10-Methylenetetrahydrofolate + Glycine + H2O <=> Tetrahydrofolate + L-Serine (R00945, EC 2.1.2.1). Catalysed by glycine hydroxymethyltransferase: glyA (A9CBEGH2_18160).
  4-Hydroxy-3-polyprenylbenzoate <=> 2-Polyprenylphenol. 2-Polyprenylphenol + CO2 <=> 4-Hydroxy-3-polyprenylbenzoate (R04985, EC 4.1.1.98). Catalysed by flavin prenyltransferase: A9CBEGH2_15520.
  D-Fructose 6-phosphate <=> D-Mannose 6-phosphate. D-Mannose 6-phosphate <=> D-Fructose 6-phosphate (R00772, EC 5.3.1.8). Catalysed by mannose-6-phosphate isomerase: A9CBEGH2_06050, A9CBEGH2_12630, pmi (A9CBEGH2_12790).
  Uroporphyrinogen III <=> Precorrin 2. 2 S-Adenosyl-L-methionine + Uroporphyrinogen III <=> 2 S-Adenosyl-L-homocysteine + Precorrin 2 (R03194, EC 2.1.1.107). Catalysed by uroporphyrinogen III methyltransferase / synthase: A9CBEGH2_02490.
  L-Methionine <=> S-Adenosyl-L-methionine. Orthophosphate + Diphosphate + S-Adenosyl-L-methionine <=> ATP + L-Methionine + H2O (R00177, EC 2.5.1.6). Catalysed by S-adenosylmethionine synthetase: A9CBEGH2_04770, metK (A9CBEGH2_18600).
  Ammonia <=> L-Glutamine. ATP + L-Glutamate + Ammonia <=> ADP + Orthophosphate + L-Glutamine (R00253, EC 6.3.1.2). Catalysed by glutamine synthetase: A9CBEGH2_11760.
  L-Glutamine <=> Carbamoyl phosphate. 2 ATP + L-Glutamine + HCO3- + H2O <=> 2 ADP + Orthophosphate + L-Glutamate + Carbamoyl phosphate (R00575, EC 6.3.5.5). Catalysed by carbamoyl-phosphate synthase large subunit: carB (A9CBEGH2_10710); carbamoyl-phosphate synthase small subunit: carA (A9CBEGH2_10720).
  dTDP-4-dehydro-beta-L-rhamnose <=> dTDP-L-rhamnose. dTDP-L-rhamnose + NADP+ <=> dTDP-4-dehydro-beta-L-rhamnose + NADPH + H+ (R02777, EC 1.1.1.133). Catalysed by dTDP-4-dehydrorhamnose reductase: A9CBEGH2_12760.
  L-Arogenate <=> L-Phenylalanine. L-Arogenate <=> L-Phenylalanine + H2O + CO2 (R00691, EC 4.2.1.51). Catalysed by chorismate mutase / prephenate dehydratase: pheA.
  trans,trans-Farnesyl diphosphate <=> di-trans,poly-cis-Undecaprenyl diphosphate. trans,trans-Farnesyl diphosphate + 8 Isopentenyl diphosphate <=> di-trans,poly-cis-Undecaprenyl diphosphate + 8 Diphosphate (R06447, EC 2.5.1.31). Catalysed by undecaprenyl diphosphate synthase: uppS (A9CBEGH2_08740), A9CBEGH2_21060.
  Acetaldehyde <=> Acetate. Acetaldehyde + NAD+ + H2O <=> Acetate + NADH + H+ (R00710, EC 1.2.1.3). Catalysed by aldehyde dehydrogenase (NAD+): A9CBEGH2_11240.
  cis-beta-D-Glucosyl-2-hydroxycinnamate <=> cis-2-Hydroxycinnamate. cis-beta-D-Glucosyl-2-hydroxycinnamate + H2O <=> cis-2-Hydroxycinnamate + D-Glucose (R04998, EC 3.2.1.21). Catalysed by beta-glucosidase: A9CBEGH2_15680.
  Pyruvate <=> Phosphoenolpyruvate. ATP + Pyruvate <=> ADP + Phosphoenolpyruvate (R00200, EC 2.7.1.40). Catalysed by pyruvate kinase: pyk (A9CBEGH2_04070).
  Pyruvate <=> Acetyl-CoA. 2 Reduced ferredoxin + Acetyl-CoA + CO2 + 2 H+ <=> 2 Oxidized ferredoxin + Pyruvate + CoA (R01196, EC 1.2.7.1). Catalysed by pyruvate-ferredoxin/flavodoxin oxidoreductase: A9CBEGH2_11990.
  4-Coumarate <=> 4-Hydroxystyrene. 4-Coumarate <=> 4-Hydroxystyrene + CO2 (R02952, EC 4.1.1.102). Catalysed by flavin prenyltransferase: A9CBEGH2_15520.
  (S)-4-Hydroxymandelate <=> 4-Hydroxyphenylglyoxylate. (S)-4-Hydroxymandelate + Oxygen <=> 4-Hydroxyphenylglyoxylate + Hydrogen peroxide (R06633, EC 1.1.3.46). Catalysed by 4-hydroxymandelate oxidase: A9CBEGH2_13410.
  Dimethylallyl diphosphate <=> tRNA containing 6-isopentenyladenosine. Dimethylallyl diphosphate + tRNA adenine <=> Diphosphate + tRNA containing 6-isopentenyladenosine (R01122, EC 2.5.1.75). Catalysed by tRNA dimethylallyltransferase: miaA (A9CBEGH2_19110).
  Dimethylallyl diphosphate <=> 1-Hydroxy-2-methyl-2-butenyl 4-diphosphate. Dimethylallyl diphosphate + 2 Oxidized ferredoxin + H2O <=> 1-Hydroxy-2-methyl-2-butenyl 4-diphosphate + 2 Reduced ferredoxin + 2 H+ (R08210, EC 1.17.7.4). Catalysed by 4-hydroxy-3-methylbut-2-en-1-yl diphosphate reductase: ispH.
  L-Glutamate <=> 2-Oxoglutarate. 2 L-Glutamate + NADP+ <=> L-Glutamine + 2-Oxoglutarate + NADPH + H+ (R00114, EC 1.4.1.13). Catalysed by glutamate synthase (NADPH) small chain: aspB_1 (A9CBEGH2_07180).
  3-Phospho-D-glycerate <=> 3-Phospho-D-glyceroyl phosphate. ATP + 3-Phospho-D-glycerate <=> ADP + 3-Phospho-D-glyceroyl phosphate (R01512, EC 2.7.2.3). Catalysed by phosphoglycerate kinase: pgk (A9CBEGH2_23920).
  L-Serine <=> Pyruvate. L-Serine <=> Pyruvate + Ammonia (R00220, EC 4.3.1.17, 4.3.1.19). Catalysed by L-serine dehydratase: sdaB (A9CBEGH2_05170); threonine dehydratase: A9CBEGH2_11890.
  L-Cystathionine <=> L-Homocysteine. L-Cystathionine + H2O <=> L-Homocysteine + Ammonia + Pyruvate (R01286, EC 4.4.1.13). Catalysed by cysteine-S-conjugate beta-lyase: malY (A9CBEGH2_23040).
  D-Glycerate <=> 2-Phospho-D-glycerate. D-Glycerate + ATP <=> 2-Phospho-D-glycerate + ADP (R08572, EC 2.7.1.165). Catalysed by glycerate 2-kinase: A9CBEGH2_01450.
  2-Phospho-D-glycerate <=> Phosphoenolpyruvate. 2-Phospho-D-glycerate <=> Phosphoenolpyruvate + H2O (R00658, EC 4.2.1.11). Catalysed by enolase 1/2/3: eno (A9CBEGH2_14700).
  2-Phospho-D-glycerate <=> 3-Phospho-D-glycerate (R01518, EC 5.4.2.12). Catalysed by 2,3-bisphosphoglycerate-independent phosphoglycerate mutase: gpmI (A9CBEGH2_21450).
  Ammonia <=> L-Glutamine. L-Glutamine + H2O <=> L-Glutamate + Ammonia (R00256, EC 6.3.5.5). Catalysed by carbamoyl-phosphate synthase large subunit: carB; carbamoyl-phosphate synthase small subunit: carA.
  L-Proline <=> (S)-1-Pyrroline-5-carboxylate. L-Proline + NAD+ <=> (S)-1-Pyrroline-5-carboxylate + NADH + H+ (R01248, EC 1.5.1.2). Catalysed by pyrroline-5-carboxylate reductase: proC (A9CBEGH2_00470).
  L-Proline <=> (S)-1-Pyrroline-5-carboxylate. L-Proline + NADP+ <=> (S)-1-Pyrroline-5-carboxylate + NADPH + H+ (R01251, EC 1.5.1.2). Catalysed by pyrroline-5-carboxylate reductase: proC.
  ATP + Glycerol <=> ADP + sn-Glycerol 3-phosphate (R00847, EC 2.7.1.30). Catalysed by glycerol kinase: glpK (A9CBEGH2_10620).
  Links D-Glyceraldehyde and D-Glycerate. D-Glyceraldehyde + NAD+ + H2O <=> D-Glycerate + NADH + H+ (R01752, EC 1.2.1.3). Catalysed by aldehyde dehydrogenase (NAD+): A9CBEGH2_11240.
  CDP-diacylglycerol <=> Phosphatidylserine. CDP-diacylglycerol + L-Serine <=> CMP + Phosphatidylserine (R01800, EC 2.7.8.8). Catalysed by CDP-diacylglycerol---serine O-phosphatidyltransferase: A9CBEGH2_09820.
  Phosphatidate <=> CDP-diacylglycerol. CTP + Phosphatidate <=> Diphosphate + CDP-diacylglycerol (R01799, EC 2.7.7.41). Catalysed by phosphatidate cytidylyltransferase: A9CBEGH2_08730.
  sn-Glycerol 3-phosphate <=> 1-Acyl-sn-glycerol 3-phosphate. Acyl phosphate + sn-Glycerol 3-phosphate <=> 1-Acyl-sn-glycerol 3-phosphate + Orthophosphate (R12241, EC 2.3.1.275). Catalysed by acyl phosphate:glycerol-3-phosphate acyltransferase: plsY (A9CBEGH2_05590).
  D-Ribulose 5-phosphate <=> D-Xylulose 5-phosphate (R01529, EC 5.1.3.1). Catalysed by ribulose-phosphate 3-epimerase: A9CBEGH2_11430.
  D-Fructose 6-phosphate <=> D-Fructose 1,6-bisphosphate. ATP + D-Fructose 6-phosphate <=> ADP + D-Fructose 1,6-bisphosphate (R00756, EC 2.7.1.11). Catalysed by 6-phosphofructokinase 1: pfkA (A9CBEGH2_04060).
  D-Fructose 1,6-bisphosphate <=> Glycerone phosphate + D-Glyceraldehyde 3-phosphate (R01068, EC 4.1.2.13). Catalysed by fructose-bisphosphate aldolase, class II: A9CBEGH2_20560, A9CBEGH2_20570, A9CBEGH2_21300.
  D-Glyceraldehyde 3-phosphate <=> Glycerone phosphate (R01015, EC 5.3.1.1). Catalysed by triosephosphate isomerase (TIM): tpiA (A9CBEGH2_23930).
  D-Glyceraldehyde 3-phosphate <=> 3-Phospho-D-glyceroyl phosphate. D-Glyceraldehyde 3-phosphate + Orthophosphate + NAD+ <=> 3-Phospho-D-glyceroyl phosphate + NADH + H+ (R01061, EC 1.2.1.12). Catalysed by glyceraldehyde 3-phosphate dehydrogenase (phosphorylating): gapA (A9CBEGH2_14810).
  D-Glyceraldehyde 3-phosphate + D-Fructose 6-phosphate <=> D-Erythrose 4-phosphate + D-Xylulose 5-phosphate. D-Fructose 6-phosphate + D-Glyceraldehyde 3-phosphate <=> D-Erythrose 4-phosphate + D-Xylulose 5-phosphate (R01067, EC 2.2.1.1). Catalysed by transketolase: A9CBEGH2_12440, tkt (A9CBEGH2_12450).
  D-Glyceraldehyde 3-phosphate + Sedoheptulose 7-phosphate <=> D-Xylulose 5-phosphate + D-Ribose 5-phosphate. Sedoheptulose 7-phosphate + D-Glyceraldehyde 3-phosphate <=> D-Ribose 5-phosphate + D-Xylulose 5-phosphate (R01641, EC 2.2.1.1). Catalysed by transketolase: A9CBEGH2_12440, tkt.
  D-Ribose 5-phosphate <=> 5-Phospho-alpha-D-ribose 1-diphosphate. ATP + D-Ribose 5-phosphate <=> AMP + 5-Phospho-alpha-D-ribose 1-diphosphate (R01049, EC 2.7.6.1). Catalysed by ribose-phosphate pyrophosphokinase: prs (A9CBEGH2_20130).
  D-Ribose 5-phosphate <=> D-Ribulose 5-phosphate (R01056, EC 5.3.1.6). Catalysed by ribose 5-phosphate isomerase B: ywlF (A9CBEGH2_16850).
  D-Fructose 6-phosphate <=> D-Fructose 1,6-bisphosphate. Diphosphate + D-Fructose 6-phosphate <=> Orthophosphate + D-Fructose 1,6-bisphosphate (R00764, EC 2.7.1.90). Catalysed by diphosphate-dependent phosphofructokinase: pfp (A9CBEGH2_14290).
  2,3,4,5-Tetrahydrodipicolinate <=> N-Acetyl-L-2-amino-6-oxopimelate. 2,3,4,5-Tetrahydrodipicolinate + Acetyl-CoA + H2O <=> N-Acetyl-L-2-amino-6-oxopimelate + CoA (R04364, EC 2.3.1.89). Catalysed by tetrahydrodipicolinate N-acetyltransferase: dapH (A9CBEGH2_19580).
  Prephenate <=> 3-(4-Hydroxyphenyl)pyruvate. Prephenate + NAD+ <=> 3-(4-Hydroxyphenyl)pyruvate + CO2 + NADH + H+ (R01728, EC 1.3.1.12). Catalysed by prephenate dehydrogenase: A9CBEGH2_20920.
  (S)-Malate <=> Fumarate. (S)-Malate <=> Fumarate + H2O (R01082, EC 4.2.1.2). Catalysed by fumarate hydratase, class II: fumC (A9CBEGH2_14130).
  D-Glucose 1-phosphate <=> alpha-D-Glucose 6-phosphate (R00959, EC 5.4.2.2). Catalysed by phosphoglucomutase: pgcA (A9CBEGH2_24130).
  alpha-D-Glucose 6-phosphate <=> beta-D-Glucose 6-phosphate (R02739, EC 5.3.1.9). Catalysed by glucose-6-phosphate isomerase: pgi (A9CBEGH2_02380); glucose-6-phosphate isomerase, archaeal: A9CBEGH2_12700.
  beta-D-Glucose 6-phosphate <=> D-Glucono-1,5-lactone 6-phosphate. beta-D-Glucose 6-phosphate + NADP+ <=> D-Glucono-1,5-lactone 6-phosphate + NADPH + H+ (R02736, EC 1.1.1.363, 1.1.1.49). Catalysed by glucose-6-phosphate 1-dehydrogenase: zwf (A9CBEGH2_14990).
  D-Glucono-1,5-lactone 6-phosphate <=> 6-Phospho-D-gluconate. D-Glucono-1,5-lactone 6-phosphate + H2O <=> 6-Phospho-D-gluconate (R02035, EC 3.1.1.31). Catalysed by 6-phosphogluconolactonase: A9CBEGH2_15010.
  6-Phospho-D-gluconate <=> D-Ribulose 5-phosphate. 6-Phospho-D-gluconate + NADP+ <=> D-Ribulose 5-phosphate + CO2 + NADPH + H+ (R01528, EC 1.1.1.44). Catalysed by 6-phosphogluconate dehydrogenase: gnd (A9CBEGH2_15000).
  6-Phospho-D-gluconate <=> D-Ribulose 5-phosphate. 6-Phospho-D-gluconate + NAD+ <=> D-Ribulose 5-phosphate + CO2 + NADH + H+ (R10221, EC 1.1.1.343). Catalysed by 6-phosphogluconate dehydrogenase: gnd.
  beta-D-Glucose 6-phosphate <=> D-Glucono-1,5-lactone 6-phosphate. beta-D-Glucose 6-phosphate + NAD+ <=> D-Glucono-1,5-lactone 6-phosphate + NADH + H+ (R10907, EC 1.1.1.363). Catalysed by glucose-6-phosphate 1-dehydrogenase: zwf.
  alpha-D-Glucose 6-phosphate <=> beta-D-Fructose 6-phosphate (R02740, EC 5.3.1.9). Catalysed by glucose-6-phosphate isomerase: pgi; glucose-6-phosphate isomerase, archaeal: A9CBEGH2_12700.
  alpha-D-Glucose 6-phosphate <=> D-Fructose 6-phosphate (R13199, EC 5.3.1.9). Catalysed by glucose-6-phosphate isomerase: pgi; glucose-6-phosphate isomerase, archaeal: A9CBEGH2_12700.
  D-Glucose 1-phosphate <=> D-Glucose 6-phosphate (R08639, EC 5.4.2.2). Catalysed by phosphoglucomutase: pgcA.
  D-Glucose 6-phosphate <=> D-Glucose. ATP + D-Glucose <=> ADP + D-Glucose 6-phosphate (R00299, EC 2.7.1.2). Catalysed by glucokinase: glcK_1 (A9CBEGH2_12930), glcK_2 (A9CBEGH2_15880), A9CBEGH2_18310, glcK_3 (A9CBEGH2_20510).
  D-Glucose 6-phosphate <=> D-Fructose 6-phosphate (R00771, EC 5.3.1.9). Catalysed by glucose-6-phosphate isomerase: pgi; glucose-6-phosphate isomerase, archaeal: A9CBEGH2_12700.
  1D-myo-Inositol 3-phosphate <=> myo-Inositol. 1D-myo-Inositol 3-phosphate + H2O <=> myo-Inositol + Orthophosphate (R01187, EC 3.1.3.25). Catalysed by myo-inositol-1(or 4)-monophosphatase: A9CBEGH2_07110, suhB (A9CBEGH2_23430).
  Starch <=> D-Glucose 1-phosphate. Starch + Orthophosphate <=> Amylose + D-Glucose 1-phosphate (R02111, EC 2.4.1.1). Catalysed by glycogen phosphorylase: A9CBEGH2_00210; 4-alpha-glucanotransferase: malA (A9CBEGH2_13010); pullulanase: amyX (A9CBEGH2_00220).
  Starch <=> Maltose + Dextrin. Starch <=> Dextrin + Maltose (R02112, EC 3.2.1.133). Catalysed by cyclomaltodextrinase / maltogenic alpha-amylase / neopullulanase: A9CBEGH2_12970.
  Maltodextrin <=> Maltose. Maltodextrin + H2O <=> Maltose (R11262, EC 3.2.1.133). Catalysed by cyclomaltodextrinase / maltogenic alpha-amylase / neopullulanase: A9CBEGH2_12970.
  L-Threonine <=> Glycine. L-Threonine <=> Glycine + Acetaldehyde (R00751, EC 4.1.2.48). Catalysed by threonine aldolase: A9CBEGH2_04240.
  L-Threonine <=> 2-Oxobutanoate. L-Threonine <=> 2-Oxobutanoate + Ammonia (R00996, EC 4.3.1.19). Catalysed by threonine dehydratase: A9CBEGH2_11890.
  Aminofructose 6-phosphate <=> Iminoerythrose 4-phosphate. Aminofructose 6-phosphate + D-Ribose 5-phosphate <=> Iminoerythrose 4-phosphate + Sedoheptulose 7-phosphate (R06590, EC 2.2.1.1). Catalysed by transketolase: A9CBEGH2_12440, tkt.
  AMP <=> ADP. ATP + AMP <=> 2 ADP (R00127, EC 2.7.4.3). Catalysed by adenylate kinase: adk (A9CBEGH2_22760).
  IMP <=> 1-(5'-Phosphoribosyl)-5-formamido-4-imidazolecarboxamide. IMP + H2O <=> 1-(5'-Phosphoribosyl)-5-formamido-4-imidazolecarboxamide (R01127, EC 3.5.4.10). Catalysed by phosphoribosylaminoimidazolecarboxamide formyltransferase / IMP cyclohydrolase: purH (A9CBEGH2_18870).
  IMP <=> Xanthosine 5'-phosphate. IMP + NAD+ + H2O <=> Xanthosine 5'-phosphate + NADH + H+ (R01130, EC 1.1.1.205). Catalysed by IMP dehydrogenase: A9CBEGH2_23840.
  Xanthosine 5'-phosphate <=> Xanthine. Xanthosine 5'-phosphate + Diphosphate <=> Xanthine + 5-Phospho-alpha-D-ribose 1-diphosphate (R02142, EC 2.4.2.22, 2.4.2.8). Catalysed by hypoxanthine phosphoribosyltransferase: hpt (A9CBEGH2_16970); xanthine phosphoribosyltransferase: xpt1 (A9CBEGH2_04300).
  Xanthosine 5'-phosphate <=> Xanthosine. Xanthosine 5'-phosphate + H2O <=> Xanthosine + Orthophosphate (R02719, EC 3.1.3.5). Catalysed by 5'-nucleotidase: A9CBEGH2_06720.
  Xanthosine <=> Xanthine. Xanthosine + Orthophosphate <=> Xanthine + alpha-D-Ribose 1-phosphate (R02297, EC 2.4.2.1). Catalysed by purine-nucleoside phosphorylase: pupG (A9CBEGH2_23530); purine-nucleoside phosphorylase: A9CBEGH2_23620.
  L-Asparagine <=> L-Aspartate. ATP + L-Aspartate + Ammonia <=> AMP + Diphosphate + L-Asparagine (R00483, EC 6.3.1.1). Catalysed by aspartate--ammonia ligase: asnA (A9CBEGH2_03620).
  L-Asparagine <=> L-Aspartate. L-Asparagine + H2O <=> L-Aspartate + Ammonia (R00485, EC 3.5.1.1). Catalysed by L-asparaginase: ansA (A9CBEGH2_01230).
  L-Asparagine <=> L-Aspartate. ATP + L-Aspartate + L-Glutamine + H2O <=> AMP + Diphosphate + L-Asparagine + L-Glutamate (R00578, EC 6.3.5.4). Catalysed by asparagine synthase (glutamine-hydrolysing): asnH (A9CBEGH2_08300), asnO (A9CBEGH2_10100).
  (S)-Lactate <=> Pyruvate. (S)-Lactate + NAD+ <=> Pyruvate + NADH + H+ (R00703, EC 1.1.1.27). Catalysed by L-lactate dehydrogenase: ldh2 (A9CBEGH2_00570).
  5-Phosphoribosylamine <=> 5-Phospho-alpha-D-ribose 1-diphosphate. 5-Phosphoribosylamine + Diphosphate + L-Glutamate <=> L-Glutamine + 5-Phospho-alpha-D-ribose 1-diphosphate + H2O (R01072, EC 2.4.2.14). Catalysed by amidophosphoribosyltransferase: A9CBEGH2_00830.
  Butanoyl-CoA <=> Crotonoyl-CoA. Butanoyl-CoA + FAD <=> FADH2 + Crotonoyl-CoA (R01175, EC 1.3.8.1). Catalysed by butyryl-CoA dehydrogenase: bcd2 (A9CBEGH2_04180).
  beta-D-Glucose <=> beta-D-Glucose 6-phosphate. ATP + beta-D-Glucose <=> ADP + beta-D-Glucose 6-phosphate (R01600, EC 2.7.1.2). Catalysed by glucokinase: glcK_1, glcK_2, A9CBEGH2_18310, glcK_3.
  alpha-D-Glucose <=> alpha-D-Glucose 6-phosphate. ATP + alpha-D-Glucose <=> ADP + alpha-D-Glucose 6-phosphate (R01786, EC 2.7.1.2). Catalysed by glucokinase: glcK_1, glcK_2, A9CBEGH2_18310, glcK_3.
  Prunasin <=> Mandelonitrile. Prunasin + H2O <=> Mandelonitrile + D-Glucose (R02558, EC 3.2.1.21). Catalysed by beta-glucosidase: A9CBEGH2_15680.
  Prunasin <=> Amygdalin. Prunasin + D-Glucose <=> Amygdalin + H2O (R02985, EC 3.2.1.21). Catalysed by beta-glucosidase: A9CBEGH2_15680.
  (S)-3-Hydroxybutanoyl-CoA <=> Crotonoyl-CoA. (S)-3-Hydroxybutanoyl-CoA <=> Crotonoyl-CoA + H2O (R03026, EC 4.2.1.150). Catalysed by short-chain-enoyl-CoA hydratase: crt (A9CBEGH2_04220).
  (S)-2-Methylbutanoyl-CoA <=> 2-Methylbut-2-enoyl-CoA. (S)-2-Methylbutanoyl-CoA + Acceptor <=> 2-Methylbut-2-enoyl-CoA + Reduced acceptor (R03172, EC 1.3.8.1). Catalysed by butyryl-CoA dehydrogenase: bcd2.
  5-Phosphoribosylamine <=> 5'-Phosphoribosylglycinamide. ATP + 5-Phosphoribosylamine + Glycine <=> ADP + Orthophosphate + 5'-Phosphoribosylglycinamide (R04144, EC 6.3.4.13). Catalysed by phosphoribosylamine---glycine ligase: purD (A9CBEGH2_17750).
  5'-Phosphoribosylglycinamide <=> 5'-Phosphoribosyl-N-formylglycinamide. 10-Formyltetrahydrofolate + 5'-Phosphoribosylglycinamide <=> Tetrahydrofolate + 5'-Phosphoribosyl-N-formylglycinamide (R04325, EC 2.1.2.2). Catalysed by phosphoribosylglycinamide formyltransferase 1: purN (A9CBEGH2_18880).
  5'-Phosphoribosyl-N-formylglycinamide <=> 2-(Formamido)-N1-(5'-phosphoribosyl)acetamidine. ATP + 5'-Phosphoribosyl-N-formylglycinamide + L-Glutamine + H2O <=> ADP + Orthophosphate + 2-(Formamido)-N1-(5'-phosphoribosyl)acetamidine + L-Glutamate (R04463, EC 6.3.5.3). Catalysed by phosphoribosylformylglycinamidine synthase: purQ_purL (A9CBEGH2_18900).
  2-(Formamido)-N1-(5'-phosphoribosyl)acetamidine <=> Aminoimidazole ribotide. ATP + 2-(Formamido)-N1-(5'-phosphoribosyl)acetamidine <=> ADP + Orthophosphate + Aminoimidazole ribotide (R04208, EC 6.3.3.1). Catalysed by phosphoribosylformylglycinamidine cyclo-ligase: purM (A9CBEGH2_18890).
  5-Carboxyamino-1-(5-phospho-D-ribosyl)imidazole <=> 1-(5-Phospho-D-ribosyl)-5-amino-4-imidazolecarboxylate (R07405, EC 5.4.99.18). Catalysed by 5-(carboxyamino)imidazole ribonucleotide mutase: purE (A9CBEGH2_18910).
  1-(5-Phospho-D-ribosyl)-5-amino-4-imidazolecarboxylate <=> 1-(5'-Phosphoribosyl)-5-amino-4-(N-succinocarboxamide)-imidazole. ATP + 1-(5-Phospho-D-ribosyl)-5-amino-4-imidazolecarboxylate + L-Aspartate <=> ADP + Orthophosphate + 1-(5'-Phosphoribosyl)-5-amino-4-(N-succinocarboxamide)-imidazole (R04591, EC 6.3.2.6). Catalysed by phosphoribosylaminoimidazole-succinocarboxamide synthase: purC (A9CBEGH2_06510).
  1-(5'-Phosphoribosyl)-5-amino-4-(N-succinocarboxamide)-imidazole <=> 1-(5'-Phosphoribosyl)-5-amino-4-imidazolecarboxamide. 1-(5'-Phosphoribosyl)-5-amino-4-(N-succinocarboxamide)-imidazole <=> Fumarate + 1-(5'-Phosphoribosyl)-5-amino-4-imidazolecarboxamide (R04559, EC 4.3.2.2). Catalysed by adenylosuccinate lyase: A9CBEGH2_06520.
  1-(5'-Phosphoribosyl)-5-amino-4-imidazolecarboxamide <=> 1-(5'-Phosphoribosyl)-5-formamido-4-imidazolecarboxamide. 10-Formyltetrahydrofolate + 1-(5'-Phosphoribosyl)-5-amino-4-imidazolecarboxamide <=> Tetrahydrofolate + 1-(5'-Phosphoribosyl)-5-formamido-4-imidazolecarboxamide (R04560, EC 2.1.2.3). Catalysed by phosphoribosylaminoimidazolecarboxamide formyltransferase / IMP cyclohydrolase: purH.
  Links Sinigrin and Sinigrin-6-phosphate. Sinigrin + Protein N(pi)-phospho-L-histidine <=> Sinigrin-6-phosphate + Protein histidine (R13791, EC 2.7.1.-). Catalysed by beta-glucoside PTS system EIICBA component: A9CBEGH2_10010, bglC (A9CBEGH2_12420), A9CBEGH2_15800, A9CBEGH2_20040, A9CBEGH2_20670.
  Sinigrin-6-phosphate + H2O <=> Allyl isothiocyanate + Sulfate + D-Glucose 6-phosphate (R13792, EC 3.2.1.86). Catalysed by 6-phospho-beta-glucosidase: bgla_1 (A9CBEGH2_10000), ascB (A9CBEGH2_12410), bglA_1 (A9CBEGH2_15670), bgla_2 (A9CBEGH2_15690), A9CBEGH2_15760, bglA_2 (A9CBEGH2_15770), A9CBEGH2_15790, bgl2 (A9CBEGH2_15930), A9CBEGH2_19410, bglA_3 (A9CBEGH2_19890), A9CBEGH2_19940, arb (A9CBEGH2_20050), bglA_4 (A9CBEGH2_20690).

[Other genes on the map]
  ppdK (A9CBEGH2_02550): pyruvate, phosphate dikinase [K01006; EC 2.7.9.1]

[Modules complete in this genome]
  Cysteine biosynthesis, serine => cysteine (M00021)
  Riboflavin biosynthesis, plants and bacteria, GTP => riboflavin/FMN/FAD (M00125)

[Related pathways]
  Glycolysis / Gluconeogenesis; Citrate cycle (TCA cycle); Pentose phosphate pathway; Ascorbate and aldarate metabolism; Arginine biosynthesis; Purine metabolism; Alanine, aspartate and glutamate metabolism; Glycine, serine and threonine metabolism; Monobactam biosynthesis; Cysteine and methionine metabolism; Valine, leucine and isoleucine degradation; Lysine biosynthesis; Histidine metabolism; Tryptophan metabolism; Phenylalanine, tyrosine and tryptophan biosynthesis; Phosphonate and phosphinate metabolism; Cyanoamino acid metabolism; Starch and sucrose metabolism; Streptomycin biosynthesis; Glycerophospholipid metabolism; Glyoxylate and dicarboxylate metabolism; Butanoate metabolism; Riboflavin metabolism; Pantothenate and CoA biosynthesis; Porphyrin metabolism; Terpenoid backbone biosynthesis; Biosynthesis of various plant secondary metabolites
